A KEGG organism pathway
Organism: Streptococcus dentalis (Prokaryotes > Bacteria > Bacilli > Streptococcus) (part 1 of 2)
Projected from a reference pathway through KEGG orthologs, so not all of it need apply to this organism.

Reaction sequence 1:
1) Pyruvate <=> (S)-2-Acetolactate. (S)-2-Acetolactate + CO2 <=> 2 Pyruvate (R00226, EC 2.2.1.6). Catalysed by acetolactate synthase I/II/III large subunit: SM121_00135; acetolactate synthase I/III small subunit: ilvN (SM121_00130).
2) (S)-2-Acetolactate <=> 3-Hydroxy-3-methyl-2-oxobutanoic acid (R05071, EC 1.1.1.86). Catalysed by ketol-acid reductoisomerase: ilvC (SM121_00125).
3) 3-Hydroxy-3-methyl-2-oxobutanoic acid <=> (R)-2,3-Dihydroxy-3-methylbutanoate. (R)-2,3-Dihydroxy-3-methylbutanoate + NADP+ <=> 3-Hydroxy-3-methyl-2-oxobutanoic acid + NADPH + H+ (R04440, EC 1.1.1.86). Catalysed by ketol-acid reductoisomerase: ilvC.
* Alternative to steps 2-3: (S)-2-Acetolactate => (R)-2,3-Dihydroxy-3-methylbutanoate. (R)-2,3-Dihydroxy-3-methylbutanoate + NADP+ <=> (S)-2-Acetolactate + NADPH + H+ (R04439, EC 1.1.1.86). Catalysed by ketol-acid reductoisomerase: ilvC.
4) (R)-2,3-Dihydroxy-3-methylbutanoate <=> 3-Methyl-2-oxobutanoic acid. (R)-2,3-Dihydroxy-3-methylbutanoate <=> 3-Methyl-2-oxobutanoic acid + H2O (R04441, EC 4.2.1.9). Catalysed by dihydroxy-acid dehydratase: ilvD (SM121_01605), ilvD (SM121_06940).
5) 3-Methyl-2-oxobutanoic acid <=> L-Valine. L-Valine + 2-Oxoglutarate <=> 3-Methyl-2-oxobutanoic acid + L-Glutamate (R01214, EC 2.6.1.42). Catalysed by branched-chain amino acid aminotransferase: SM121_07185.
6) New starting compound: 2-Oxobutanoate <=> (S)-2-Aceto-2-hydroxybutanoate. Pyruvate + 2-Oxobutanoate <=> (S)-2-Aceto-2-hydroxybutanoate + CO2 (R08648, EC 2.2.1.6). Catalysed by acetolactate synthase I/II/III large subunit: SM121_00135; acetolactate synthase I/III small subunit: ilvN.
7) (S)-2-Aceto-2-hydroxybutanoate <=> (R)-3-Hydroxy-3-methyl-2-oxopentanoate (R05069, EC 1.1.1.86). Catalysed by ketol-acid reductoisomerase: ilvC.
8) (R)-3-Hydroxy-3-methyl-2-oxopentanoate <=> (R)-2,3-Dihydroxy-3-methylpentanoate. (R)-2,3-Dihydroxy-3-methylpentanoate + NADP+ <=> (R)-3-Hydroxy-3-methyl-2-oxopentanoate + NADPH + H+ (R05068, EC 1.1.1.86). Catalysed by ketol-acid reductoisomerase: ilvC.
9) (R)-2,3-Dihydroxy-3-methylpentanoate <=> (S)-3-Methyl-2-oxopentanoic acid. (R)-2,3-Dihydroxy-3-methylpentanoate <=> (S)-3-Methyl-2-oxopentanoic acid + H2O (R05070, EC 4.2.1.9). Catalysed by dihydroxy-acid dehydratase: ilvD.
10) (S)-3-Methyl-2-oxopentanoic acid <=> L-Isoleucine. L-Isoleucine + 2-Oxoglutarate <=> (S)-3-Methyl-2-oxopentanoic acid + L-Glutamate (R02199, EC 2.6.1.42). Catalysed by branched-chain amino acid aminotransferase: SM121_07185.

Reaction sequence 2:
1) L-Aspartate <=> 4-Phospho-L-aspartate. ATP + L-Aspartate <=> ADP + 4-Phospho-L-aspartate (R00480, EC 2.7.2.4). Catalysed by aspartate kinase: SM121_09710.
2) 4-Phospho-L-aspartate <=> L-Aspartate 4-semialdehyde. L-Aspartate 4-semialdehyde + Orthophosphate + NADP+ <=> 4-Phospho-L-aspartate + NADPH + H+ (R02291, EC 1.2.1.11). Catalysed by aspartate-semialdehyde dehydrogenase: SM121_06685.
3) L-Aspartate 4-semialdehyde <=> L-Homoserine. L-Homoserine + NAD+ <=> L-Aspartate 4-semialdehyde + NADH + H+ (R01773, EC 1.1.1.3). Catalysed by homoserine dehydrogenase: SM121_05905. Alternatively: L-Homoserine + NADP+ <=> L-Aspartate 4-semialdehyde + NADPH + H+ (R01775, EC 1.1.1.3). Catalysed by homoserine dehydrogenase: SM121_05905.
4) L-Homoserine <=> O-Phospho-L-homoserine. ATP + L-Homoserine <=> ADP + O-Phospho-L-homoserine (R01771, EC 2.7.1.39). Catalysed by homoserine kinase: thrB (SM121_05910).
5) O-Phospho-L-homoserine <=> L-Threonine. O-Phospho-L-homoserine + H2O <=> L-Threonine + Orthophosphate (R01466, EC 4.2.3.1). Catalysed by threonine synthase: thrC (SM121_01585).

Reaction sequence 3:
1) 3-Methyl-2-oxobutanoic acid + Acetyl-CoA <=> alpha-Isopropylmalate. alpha-Isopropylmalate + CoA <=> Acetyl-CoA + 3-Methyl-2-oxobutanoic acid + H2O (R01213, EC 2.3.3.13). Catalysed by 2-isopropylmalate synthase: SM121_07265.
2) alpha-Isopropylmalate <=> (2R,3S)-3-Isopropylmalate. alpha-Isopropylmalate <=> 2-Isopropylmaleate + H2O (R03968, EC 4.2.1.33). Catalysed by 3-isopropylmalate/(R)-2-methylmalate dehydratase large subunit: leuC (SM121_07250); 3-isopropylmalate/(R)-2-methylmalate dehydratase small subunit: leuD (SM121_07245). Then: (2R,3S)-3-Isopropylmalate <=> 2-Isopropylmaleate + H2O (R04001, EC 4.2.1.33). Catalysed by 3-isopropylmalate/(R)-2-methylmalate dehydratase large subunit: leuC; 3-isopropylmalate/(R)-2-methylmalate dehydratase small subunit: leuD.
3) (2R,3S)-3-Isopropylmalate => 4-Methyl-2-oxopentanoate. (2R,3S)-3-Isopropylmalate + NAD+ <=> (2S)-2-Isopropyl-3-oxosuccinate + NADH + H+ (R04426, EC 1.1.1.85). Catalysed by 3-isopropylmalate dehydrogenase: leuB (SM121_07260). Then: 4-Methyl-2-oxopentanoate + CO2 <=> (2S)-2-Isopropyl-3-oxosuccinate (R01652). Non-enzymatic.

Reaction sequence 4:
1) D-Glucose 1-phosphate <=> dTDP-glucose. dTTP + D-Glucose 1-phosphate <=> Diphosphate + dTDP-glucose (R02328, EC 2.7.7.24). Catalysed by glucose-1-phosphate thymidylyltransferase: rfbA (SM121_05605).
2) dTDP-glucose <=> dTDP-4-oxo-6-deoxy-D-glucose. dTDP-glucose <=> dTDP-4-oxo-6-deoxy-D-glucose + H2O (R06513, EC 4.2.1.46). Catalysed by dTDP-glucose 4,6-dehydratase: rfbB (SM121_05615).
3) dTDP-4-oxo-6-deoxy-D-glucose <=> dTDP-4-dehydro-beta-L-rhamnose (R06514, EC 5.1.3.13). Catalysed by dTDP-4-dehydrorhamnose 3,5-epimerase: SM121_05610.
4) dTDP-4-dehydro-beta-L-rhamnose <=> dTDP-L-rhamnose. dTDP-L-rhamnose + NADP+ <=> dTDP-4-dehydro-beta-L-rhamnose + NADPH + H+ (R02777, EC 1.1.1.133). Catalysed by dTDP-4-dehydrorhamnose reductase: rfbD (SM121_07865).

Reaction sequence 5:
1) Dimethylallyl diphosphate + Isopentenyl diphosphate <=> Geranyl diphosphate. Dimethylallyl diphosphate + Isopentenyl diphosphate <=> Diphosphate + Geranyl diphosphate (R01658, EC 2.5.1.1). Catalysed by geranylgeranyl diphosphate synthase, type II: SM121_08840.
2) Geranyl diphosphate + Isopentenyl diphosphate <=> trans,trans-Farnesyl diphosphate. Geranyl diphosphate + Isopentenyl diphosphate <=> Diphosphate + trans,trans-Farnesyl diphosphate (R02003, EC 2.5.1.10). Catalysed by geranylgeranyl diphosphate synthase, type II: SM121_08840.
3) trans,trans-Farnesyl diphosphate + Isopentenyl diphosphate <=> Geranylgeranyl diphosphate. trans,trans-Farnesyl diphosphate + Isopentenyl diphosphate <=> Diphosphate + Geranylgeranyl diphosphate (R02061, EC 2.5.1.29). Catalysed by geranylgeranyl diphosphate synthase, type II: SM121_08840.

Reaction sequence 6:
1) L-Serine <=> O-Acetyl-L-serine. L-Serine + Acetyl-CoA <=> O-Acetyl-L-serine + CoA (R00586, EC 2.3.1.30). Catalysed by serine O-acetyltransferase: cysE (SM121_00480).
2) O-Acetyl-L-serine + Hydrogen sulfide <=> L-Cysteine. O-Acetyl-L-serine + Hydrogen sulfide <=> L-Cysteine + Acetate (R00897, EC 2.5.1.47). Catalysed by cysteine synthase: cysK (SM121_09305).

Reaction sequence 7 (genes listed for only part of it):
1) L-Aspartate <=> 4-Phospho-L-aspartate. Reaction R00480 (SM121_09710), as in step 1 of reaction sequence 2.
2) 4-Phospho-L-aspartate <=> L-Aspartate 4-semialdehyde. Reaction R02291 (SM121_06685), as in step 2 of reaction sequence 2.
3) L-Aspartate 4-semialdehyde <=> (2S,4S)-4-Hydroxy-2,3,4,5-tetrahydrodipicolinate. L-Aspartate 4-semialdehyde + Pyruvate <=> (2S,4S)-4-Hydroxy-2,3,4,5-tetrahydrodipicolinate + H2O (R10147, EC 4.3.3.7). Catalysed by 4-hydroxy-tetrahydrodipicolinate synthase: dapA (SM121_06690).
4) (2S,4S)-4-Hydroxy-2,3,4,5-tetrahydrodipicolinate <=> 2,3,4,5-Tetrahydrodipicolinate. 2,3,4,5-Tetrahydrodipicolinate + NAD+ + H2O <=> (2S,4S)-4-Hydroxy-2,3,4,5-tetrahydrodipicolinate + NADH + H+ (R04198, EC 1.17.1.8). Catalysed by 4-hydroxy-tetrahydrodipicolinate reductase: dapB (SM121_06565). Alternatively: 2,3,4,5-Tetrahydrodipicolinate + NADP+ + H2O <=> (2S,4S)-4-Hydroxy-2,3,4,5-tetrahydrodipicolinate + NADPH + H+ (R04199, EC 1.17.1.8). Catalysed by 4-hydroxy-tetrahydrodipicolinate reductase: dapB.
5) 2,3,4,5-Tetrahydrodipicolinate <=> LL-2,6-Diaminoheptanedioate. Reaction R07613. No gene is listed for this step.
6) LL-2,6-Diaminoheptanedioate <=> meso-2,6-Diaminoheptanedioate. Reaction R02735. No gene is listed for this step.
7) meso-2,6-Diaminoheptanedioate <=> L-Lysine. meso-2,6-Diaminoheptanedioate <=> L-Lysine + CO2 (R00451, EC 4.1.1.20). Catalysed by diaminopimelate decarboxylase: SM121_04245.

Reaction sequence 8 (genes listed for only part of it):
1) Phosphoenolpyruvate + D-Erythrose 4-phosphate <=> 2-Dehydro-3-deoxy-D-arabino-heptonate 7-phosphate. Phosphoenolpyruvate + D-Erythrose 4-phosphate + H2O <=> 2-Dehydro-3-deoxy-D-arabino-heptonate 7-phosphate + Orthophosphate (R01826, EC 2.5.1.54). Catalysed by 3-deoxy-7-phosphoheptulonate synthase: SM121_03920.
2) 2-Dehydro-3-deoxy-D-arabino-heptonate 7-phosphate <=> 3-Dehydroquinate. 2-Dehydro-3-deoxy-D-arabino-heptonate 7-phosphate <=> 3-Dehydroquinate + Orthophosphate (R03083, EC 4.2.3.4). Catalysed by 3-dehydroquinate synthase: aroB (SM121_07690).
3) 3-Dehydroquinate <=> 3-Dehydroshikimate. 3-Dehydroquinate <=> 3-Dehydroshikimate + H2O (R03084, EC 4.2.1.10). Catalysed by 3-dehydroquinate dehydratase I: aroD (SM121_07700).
4) 3-Dehydroshikimate <=> Shikimate. Reaction R02413. No gene is listed for this step.
5) Shikimate <=> Shikimate 3-phosphate. ATP + Shikimate <=> ADP + Shikimate 3-phosphate (R02412, EC 2.7.1.71). Catalysed by shikimate kinase: SM121_07665.
6) Shikimate 3-phosphate <=> 5-O-(1-Carboxyvinyl)-3-phosphoshikimate. Phosphoenolpyruvate + Shikimate 3-phosphate <=> Orthophosphate + 5-O-(1-Carboxyvinyl)-3-phosphoshikimate (R03460, EC 2.5.1.19). Catalysed by 3-phosphoshikimate 1-carboxyvinyltransferase: aroA (SM121_07670).
7) 5-O-(1-Carboxyvinyl)-3-phosphoshikimate <=> Chorismate. 5-O-(1-Carboxyvinyl)-3-phosphoshikimate <=> Chorismate + Orthophosphate (R01714, EC 4.2.3.5). Catalysed by chorismate synthase: aroC (SM121_07685).

Reaction sequence 9:
1) Chorismate <=> Anthranilate. Chorismate + Ammonia <=> Anthranilate + Pyruvate + H2O (R00985, EC 4.1.3.27). Catalysed by anthranilate synthase component I: trpE (SM121_01560). Alternatively: Chorismate + L-Glutamine <=> Anthranilate + Pyruvate + L-Glutamate (R00986, EC 4.1.3.27). Catalysed by anthranilate synthase component I: trpE.
2) Anthranilate <=> N-(5-Phospho-D-ribosyl)anthranilate. N-(5-Phospho-D-ribosyl)anthranilate + Diphosphate <=> Anthranilate + 5-Phospho-alpha-D-ribose 1-diphosphate (R01073, EC 2.4.2.18). Catalysed by anthranilate phosphoribosyltransferase: trpD (SM121_01550).
3) N-(5-Phospho-D-ribosyl)anthranilate <=> 1-(2-Carboxyphenylamino)-1-deoxy-D-ribulose 5-phosphate (R03509, EC 5.3.1.24). Catalysed by phosphoribosylanthranilate isomerase: SM121_01540.
4) 1-(2-Carboxyphenylamino)-1-deoxy-D-ribulose 5-phosphate <=> Indoleglycerol phosphate. 1-(2-Carboxyphenylamino)-1-deoxy-D-ribulose 5-phosphate <=> Indoleglycerol phosphate + CO2 + H2O (R03508, EC 4.1.1.48). Catalysed by indole-3-glycerol phosphate synthase: trpC (SM121_01545).
5) Indoleglycerol phosphate <=> L-Tryptophan. L-Serine + Indoleglycerol phosphate <=> L-Tryptophan + D-Glyceraldehyde 3-phosphate + H2O (R02722, EC 4.2.1.20). Catalysed by tryptophan synthase alpha chain: trpA (SM121_01530); tryptophan synthase beta chain: trpB (SM121_01535), trpB (SM121_08985).

Reaction sequence 10 (genes listed for only part of it):
1) Acetyl-CoA <=> Acetoacetyl-CoA. Reaction R00238. No gene is listed for this step.
2) Acetoacetyl-CoA + Acetyl-CoA <=> (S)-3-Hydroxy-3-methylglutaryl-CoA. (S)-3-Hydroxy-3-methylglutaryl-CoA + CoA <=> Acetyl-CoA + H2O + Acetoacetyl-CoA (R01978, EC 2.3.3.10). Catalysed by hydroxymethylglutaryl-CoA synthase: SM121_03400.
3) (S)-3-Hydroxy-3-methylglutaryl-CoA <=> (R)-Mevalonate. Reaction R02082. No gene is listed for this step.
4) (R)-Mevalonate <=> (R)-5-Phosphomevalonate. ATP + (R)-Mevalonate <=> ADP + (R)-5-Phosphomevalonate (R02245, EC 2.7.1.36). Catalysed by mevalonate kinase: mvk (SM121_03365).
5) (R)-5-Phosphomevalonate <=> (R)-5-Diphosphomevalonate. ATP + (R)-5-Phosphomevalonate <=> ADP + (R)-5-Diphosphomevalonate (R03245, EC 2.7.4.2). Catalysed by phosphomevalonate kinase: SM121_03375.
6) (R)-5-Diphosphomevalonate <=> Isopentenyl diphosphate. ATP + (R)-5-Diphosphomevalonate <=> ADP + Orthophosphate + Isopentenyl diphosphate + CO2 (R01121, EC 4.1.1.33). Catalysed by diphosphomevalonate decarboxylase: mvaD (SM121_03370).
7) Isopentenyl diphosphate <=> Dimethylallyl diphosphate (R01123, EC 5.3.3.2). Catalysed by isopentenyl-diphosphate Delta-isomerase: fni (SM121_03380).

Reaction sequence 11 (genes listed for only part of it):
1) D-Glucose 1-phosphate <=> ADP-glucose. ATP + D-Glucose 1-phosphate <=> Diphosphate + ADP-glucose (R00948, EC 2.7.7.27). Catalysed by glucose-1-phosphate adenylyltransferase: glgD (SM121_08270), SM121_08275.
2) ADP-glucose <=> Amylose. ADP-glucose + Amylose <=> ADP + Amylose (R02421, EC 2.4.1.21). Catalysed by starch synthase: glgA (SM121_08265).
3) Amylose <=> Starch (R02110, EC 2.4.1.18). Catalysed by 1,4-alpha-glucan branching enzyme: glgB (SM121_08280).
4) Starch <=> Maltodextrin. Reaction R11261. No gene is listed for this step.
5) Maltodextrin <=> 1-alpha-D-[(1->4)-alpha-D-Glucosyl](n-1)-alpha-D-glucopyranoside. Reaction R01824. No gene is listed for this step.
6) 1-alpha-D-[(1->4)-alpha-D-Glucosyl](n-1)-alpha-D-glucopyranoside <=> alpha,alpha-Trehalose. Reaction R11256. No gene is listed for this step.

Reaction sequence 12 (genes listed for only part of it):
1) Ammonia <=> L-Glutamine. ATP + L-Glutamate + Ammonia <=> ADP + Orthophosphate + L-Glutamine (R00253, EC 6.3.1.2). Catalysed by glutamine synthetase: glnA (SM121_03250).
2) L-Glutamine <=> Carbamoyl phosphate. 2 ATP + L-Glutamine + HCO3- + H2O <=> 2 ADP + Orthophosphate + L-Glutamate + Carbamoyl phosphate (R00575, EC 6.3.5.5). Catalysed by carbamoyl-phosphate synthase large subunit: SM121_06445; carbamoyl-phosphate synthase small subunit: SM121_06440.
3) Carbamoyl phosphate <=> L-Citrulline. Carbamoyl phosphate + L-Ornithine <=> Orthophosphate + L-Citrulline (R01398, EC 2.1.3.3). Catalysed by ornithine carbamoyltransferase: argF (SM121_08385).
4) L-Citrulline <=> N-(L-Arginino)succinate. Reaction R01954. No gene is listed for this step.
5) N-(L-Arginino)succinate <=> L-Arginine. Reaction R01086. No gene is listed for this step.
6) L-Arginine <=> CO2 + Ammonia. Reaction R13308. No gene is listed for this step.

Reaction sequence 13 (genes listed for only part of it):
1) Chorismate <=> Prephenate (R01715, EC 5.4.99.5). Catalysed by chorismate mutase: SM121_07405.
2) Prephenate <=> Phenylpyruvate. Prephenate <=> Phenylpyruvate + H2O + CO2 (R01373, EC 4.2.1.51). Catalysed by prephenate dehydratase: pheA (SM121_07660).
3) Phenylpyruvate <=> L-Phenylalanine. Reaction R00694. No gene is listed for this step.

Further reactions:
* (S)-3-Hydroxy-3-methylglutaryl-CoA <=> (R)-Mevalonate. (R)-Mevalonate + CoA + 2 NAD+ <=> (S)-3-Hydroxy-3-methylglutaryl-CoA + 2 NADH + 2 H+ (R02081, EC 1.1.1.88). Catalysed by hydroxymethylglutaryl-CoA reductase: SM121_03395.
* 2-Phosphoglycolate <=> Glycolate. 2-Phosphoglycolate + H2O <=> Glycolate + Orthophosphate (R01334, EC 3.1.3.18). Catalysed by phosphoglycolate phosphatase: SM121_02330, SM121_02875.
* Glycine <=> L-Serine. 5,10-Methylenetetrahydrofolate + Glycine + H2O <=> Tetrahydrofolate + L-Serine (R00945, EC 2.1.2.1). Catalysed by glycine hydroxymethyltransferase: glyA (SM121_06905).
* Glycine <=> Ammonia. Glycine + Tetrahydrofolate + NAD+ <=> 5,10-Methylenetetrahydrofolate + Ammonia + CO2 + NADH + H+ (R01221, EC 1.4.1.27). Catalysed by dihydrolipoyl dehydrogenase: lpdA (SM121_06780).
* 5-Amino-6-(5'-phospho-D-ribitylamino)uracil <=> 5-Amino-6-(1-D-ribitylamino)uracil. 5-Amino-6-(5'-phospho-D-ribitylamino)uracil + H2O <=> 5-Amino-6-(1-D-ribitylamino)uracil + Orthophosphate (R07280, EC 3.1.3.104). Catalysed by 5-amino-6-(5-phospho-D-ribitylamino)uracil phosphatase: SM121_09610.
* Riboflavin <=> FMN. ATP + Riboflavin <=> ADP + FMN (R00549, EC 2.7.1.26). Catalysed by riboflavin kinase / FMN adenylyltransferase: SM121_08000.
* FMN <=> FAD. ATP + FMN <=> Diphosphate + FAD (R00161, EC 2.7.7.2). Catalysed by riboflavin kinase / FMN adenylyltransferase: SM121_08000.
* D-Fructose 6-phosphate <=> D-Mannose 6-phosphate. D-Mannose 6-phosphate <=> D-Fructose 6-phosphate (R00772, EC 5.3.1.8). Catalysed by mannose-6-phosphate isomerase: manA (SM121_03900).
* Anthraniloyl-CoA <=> 2-Methylquinolin-4-ol. Anthraniloyl-CoA + 2 Malonyl-CoA <=> 2-Methylquinolin-4-ol + 3 CO2 + 3 CoA (R12049, EC 2.3.1.-). Catalysed by acyl carrier protein: SM121_01975, SM121_09690.
* Indoleglycerol phosphate <=> Indole. Indoleglycerol phosphate <=> Indole + D-Glyceraldehyde 3-phosphate (R02340, EC 4.2.1.20). Catalysed by tryptophan synthase alpha chain: trpA; tryptophan synthase beta chain: trpB.
* L-Methionine <=> S-Adenosyl-L-methionine. Orthophosphate + Diphosphate + S-Adenosyl-L-methionine <=> ATP + L-Methionine + H2O (R00177, EC 2.5.1.6). Catalysed by S-adenosylmethionine synthetase: metK (SM121_07775).
* L-Arogenate <=> L-Phenylalanine. L-Arogenate <=> L-Phenylalanine + H2O + CO2 (R00691, EC 4.2.1.51). Catalysed by prephenate dehydratase: pheA.
* L-Glutamate + L-Cysteine => gamma-L-Glutamyl-L-cysteine. ATP + L-Glutamate + L-Cysteine <=> ADP + Orthophosphate + gamma-L-Glutamyl-L-cysteine (R00894, EC 6.3.2.2). Catalysed by glutamate---cysteine ligase: gshAB (SM121_05835).
* trans,trans-Farnesyl diphosphate <=> di-trans,poly-cis-Undecaprenyl diphosphate. trans,trans-Farnesyl diphosphate + 8 Isopentenyl diphosphate <=> di-trans,poly-cis-Undecaprenyl diphosphate + 8 Diphosphate (R06447, EC 2.5.1.31). Catalysed by undecaprenyl diphosphate synthase: SM121_00680.
* Acyl-carrier protein + Malonyl-CoA <=> Malonyl-[acyl-carrier protein]. Malonyl-CoA + Acyl-carrier protein <=> CoA + Malonyl-[acyl-carrier protein] (R01626, EC 2.3.1.39). Catalysed by [acyl-carrier-protein] S-malonyltransferase: fabD (SM121_09680).
* Acetyl-CoA <=> Malonyl-CoA. ATP + Acetyl-CoA + HCO3- <=> ADP + Orthophosphate + Malonyl-CoA (R00742, EC 6.4.1.2). Catalysed by acetyl-CoA carboxylase, biotin carboxylase subunit: SM121_09655; acetyl-CoA carboxylase carboxyl transferase subunit alpha: SM121_09645; acetyl-CoA carboxylase carboxyl transferase subunit beta: accD (SM121_09650); acetyl-CoA carboxylase biotin carboxyl carrier protein: accB (SM121_09665).
* Malonyl-CoA <=> Dodecanoyl-[acyl-carrier protein]. Malonyl-CoA + Acetyl-CoA <=> Dodecanoyl-[acyl-carrier protein] (R11671). Catalysed by 3-oxoacyl-[acyl-carrier protein] reductase: SM121_08600, fabG (SM121_09675); [acyl-carrier-protein] S-malonyltransferase: fabD.
* Pyruvate <=> Phosphoenolpyruvate. ATP + Pyruvate <=> ADP + Phosphoenolpyruvate (R00200, EC 2.7.1.40). Catalysed by pyruvate kinase: pyk (SM121_08040).
* Pyruvate <=> Acetyl-CoA. Pyruvate + CoA + NAD+ <=> Acetyl-CoA + CO2 + NADH + H+ (R00209, EC 1.2.1.104). Catalysed by pyruvate dehydrogenase E1 component subunit alpha: SM121_06765; pyruvate dehydrogenase E1 component subunit beta: SM121_06770; dihydrolipoyl dehydrogenase: lpdA; pyruvate dehydrogenase E2 component (dihydrolipoyllysine-residue acetyltransferase): SM121_06775.
* Dimethylallyl diphosphate <=> tRNA containing 6-isopentenyladenosine. Dimethylallyl diphosphate + tRNA adenine <=> Diphosphate + tRNA containing 6-isopentenyladenosine (R01122, EC 2.5.1.75). Catalysed by tRNA dimethylallyltransferase: miaA (SM121_05500).
* Menaquinone <=> Menaquinol. Menaquinone + H+ + NADH <=> Menaquinol + NAD+ (R02964, EC 1.6.5.2). Catalysed by NAD(P)H dehydrogenase (quinone): SM121_01185, SM121_06365; NAD(P)H dehydrogenase (quinone): SM121_00785.
* Phylloquinol <=> Phylloquinone. Phylloquinone + NADH + H+ <=> Phylloquinol + NAD+ (R03816, EC 1.6.5.2). Catalysed by NAD(P)H dehydrogenase (quinone): SM121_01185, SM121_06365; NAD(P)H dehydrogenase (quinone): SM121_00785.
* (S)-2-Acetolactate <=> (R)-Acetoin. (S)-2-Acetolactate <=> (R)-Acetoin + CO2 (R02948, EC 4.1.1.5). Catalysed by acetolactate decarboxylase: budA (SM121_05365).
* Diacetyl <=> (S)-Acetoin. Diacetyl + NADH + H+ <=> (S)-Acetoin + NAD+ (R09078, EC 1.1.1.304). Catalysed by meso-butanediol dehydrogenase / (S,S)-butanediol dehydrogenase / diacetyl reductase: SM121_07430.

This pathway is Biosynthesis of secondary metabolites - Streptococcus dentalis.
KEGG pathway sden01110
Class: Pathway map
